One subsystem of 1218173.9 (emmamglass/ProbioticsAndWomensHealth), a genome-scale metabolic model of Alkalihalobacillus alcalophilus ATCC 27647 = CGMCC 1.3604: 89 reactions and 126 genes.
The model file names no subsystems; reactions are grouped by the subsystem or pathway that their identifiers have in BiGG, VMH, KEGG or MetaCyc, so a group may be only a fragment of its pathway.
The model names genes by KEGG entries, such as mno:Mnod_1799. These are probably homologs, not this organism's own genes.

- APS + PPi => Sulfate + ATP in the cytosol. Sulfate Adenylyltransferase (EC 2.7.7.4), encoded by mno:Mnod_1799 or ctyk:CTK_C12920 or bpf:BpOF4_14380 or pmob:HG718_01310 or gur:Gura_3828 or bob:GN304_01215 or ard:AXF14_08525 or ali:AZOLI_0769.
- ADPribose + H2O => ribose-5-phosphate + AMP + 2 H+ in the cytosol. Adp-Ribose Pyrophosphatase (EC 3.6.1.-, 3.6.1.13, 3.6.1.21), encoded by tsh:Tsac_0601 or pvo:PVOR_19529 or spei:EHW89_02515 or bpf:BpOF4_14725.
- H2O + ATP => ADP + Phosphate + H+ in the cytosol. 3.6.4.9-RXN (EC 3.6.1.15, 3.6.1.3, 3.6.1.5), encoded by gan:UMN179_00925 or gps:C427_1952 or mas:Mahau_1243 or spor:SporoP33_04265 or ddf:DEFDS_0301 or saf:SULAZ_1426 or ges:VT84_08615 or bpf:BpOF4_20189 or sale:EPH95_13085 or ths:TES1_1391 or aaxa:NCTC10138_00241 or coh:EAV92_14570.
- GTP + H2O => PPi + 2 H+ + GMP in the cytosol. GTP diphosphohydrolase (diphosphate-forming) (EC 3.6.1.19, 3.6.1.8), encoded by gan:UMN179_00925 or gjf:M493_13805 or ntr:B0W44_04475 or gct:GC56T3_0826.
- GMP + NADPH + 2 H+ => IMP + NADP + NH3 in the cytosol. Inosine-5'-Phosphate:Nadp+ Oxidoreductase (Aminating) (EC 1.6.6.8, 1.7.1.7), encoded by bco:Bcell_2802.
- H2O + IMP <=> Inosine + Phosphate in the cytosol. 5'-AMP nucleotidase (EC 3.1.3.5, 3.1.3.99), encoded by pms:KNP414_07378 or bana:BARAN1_0251 or grc:GI584_21575 or pms:KNP414_06326 or ibu:IB211_02953c or bpf:BpOF4_05020 or bco:Bcell_1658 or pta:HPL003_15230.
- H2O + NAD + IMP <=> NADH + H+ + XMP in the cytosol. IMP dehydrogenase (EC 1.1.1.205), encoded by sfu:Sfum_2122 or este:HNV03_08425 or metf:CFE53_00535 or srd:SD10_07330 or bpf:BpOF4_08000.
- H2O + XMP => Xanthosine + Phosphate in the cytosol. Xanthosine 5'-Phosphate Phosphohydrolase (EC 3.1.3.5), encoded by pms:KNP414_07378 or bana:BARAN1_0251 or grc:GI584_21575 or pms:KNP414_06326 or ibu:IB211_02953c or bpf:BpOF4_05020 or bco:Bcell_1658 or pta:HPL003_15230.
- ATP + NH3 + XMP => PPi + AMP + 3 H+ + GMP in the cytosol. Gmp Synthetase (EC 6.3.4.1, 6.3.5.2), encoded by bpf:BpOF4_09595.
- H2O + GMP <=> Guanosine + Phosphate in the cytosol. 5'-AMP nucleotidase (EC 3.1.3.5), encoded by pms:KNP414_07378 or bana:BARAN1_0251 or grc:GI584_21575 or pms:KNP414_06326 or ibu:IB211_02953c or bpf:BpOF4_05020 or bco:Bcell_1658 or pta:HPL003_15230.
- ATP + H+ + GMP <=> ADP + GDP in the cytosol. Guanylate Kinase (EC 2.7.4.8), encoded by bkw:BkAM31D_15045.
- H2O + ATP + L-Glutamine + XMP => PPi + AMP + L-Glutamate + 3 H+ + GMP in the cytosol. GMP synthase (EC 6.3.5.2), encoded by bpf:BpOF4_09595.
- GTP + L-Aspartate + IMP => Adenylosuccinate + Phosphate + GDP + 2 H+ in the cytosol. ADENYLOSUCCINATE-SYNTHASE-RXN (EC 6.3.4.4), encoded by bpf:BpOF4_07835.
- Adenylosuccinate <=> AMP + Fumarate in the cytosol. 6-N-(1,2-dicarboxyethyl)AMP AMP-lyase (EC 4.3.2.2), encoded by bkw:BkAM31D_01915.
- SAICAR <=> Fumarate + AICAR in the cytosol. 6-N-(1,2-Dicarboxyethyl)Amp Amp-Lyase (EC 4.3.2.2), encoded by bkw:BkAM31D_01915.
- 10-Formyltetrahydrofolate + AICAR <=> FAICAR + Tetrahydrofolate in the cytosol. 10-Formyltetrahydrofolate:5'-phosphoribosyl-5-amino-4- (EC 2.1.2.3), encoded by bpf:BpOF4_09695.
- 10-Formyltetrahydrofolate + GAR <=> H+ + Tetrahydrofolate + N-Formyl-GAR in the cytosol. Phosphoribosylglycinamide Formyltransferase (EC 2.1.2.2), encoded by bha:BH0632.
- H2O + ATP + L-Glutamine + N-Formyl-GAR => ADP + Phosphate + L-Glutamate + H+ + 5'-Phosphoribosylformylglycinamidine in the cytosol. Phosphoribosylformylglycinamidine Synthase (EC 6.3.5.3), encoded by tnr:Thena_1233 or hco:LOKO_01542.
- 5'-Phosphoribosylformylglycinamidine + ATP <=> AIR + ADP + Phosphate + H+ in the cytosol. Phosphoribosylformylglycinamidine Cyclo-Ligase (EC 6.3.3.1), encoded by clt:CM240_2724 or bkw:BkAM31D_01945.
- ATP + H2CO3 + AIR => 5-phosphoribosyl-5-carboxyaminoimidazole + ADP + Phosphate + 2 H+ in the cytosol. 5-Amino-1-(5-Phospho-D-Ribosyl)Imidazole:Carbon-Dioxide Ligase (Adp-Forming) (EC 6.3.4.18), encoded by hsc:HVS_08095 or bkw:BkAM31D_01910.
- FAICAR => H2O + IMP in the cytosol. IMP 1,2-hydrolase (decyclizing) (EC 2.1.2.3, 3.5.4.10), encoded by bpf:BpOF4_09695.
- H2O + ATP => PPi + AMP + 2 H+ in the cytosol. ATP Pyrophosphatase (EC 3.6.1.8), encoded by gan:UMN179_00925.
- ATP + APS <=> 3-phosphoadenylylsulfate + ADP + H+ in the cytosol. Adenylylsulfate Kinase (EC 2.7.1.25), encoded by ctyk:CTK_C12920 or bkw:BkAM31D_06005 or pmob:HG718_01310 or gur:Gura_3828 or bob:GN304_01215 or ali:AZOLI_0769.
- Guanine + PRPP => PPi + H+ + GMP in the cytosol. Diphosphate 5-Phospho-Alpha-D-Ribosyltransferase (EC 2.4.2.22, 2.4.2.7, 2.4.2.8), encoded by bkw:BkAM31D_06150 or syf:Synpcc7942_2454 or bpf:BpOF4_11755 or bha:BH0084 or llj:LG36_1236.
- ATP + GTP <=> Guanosine 5'-triphosphate,3'-diphosphate + AMP + 2 H+ in the cytosol. Gtp Diphosphokinase (EC 2.7.6.5), encoded by bha:BH2849 or bha:BH1242 or nmk:CHR53_11350.
- H2O + Guanosine 5'-triphosphate,3'-diphosphate => Phosphate + H+ + Guanosine 3',5'-bis(diphosphate) in the cytosol. Guanosine-5'-Triphosphate,3'-Diphosphate Pyrophosphatase (EC 3.6.1.11, 3.6.1.40), encoded by tav:G4V39_10830 or tid:Thein_0147.
- Guanosine 3',5'-bis(diphosphate) + H2O => PPi + GDP in the cytosol. Guanosine-3',5'-bis(diphosphate) 3'-pyrophosphohydrolase (EC 3.1.7.2), encoded by bha:BH1242.
- ATP => cAMP + PPi + H+ in the cytosol. Adenylate Cyclase, Nucleus (EC 4.6.1.1), encoded by lil:LA_2536 or ter:Tery_3412 or arp:NIES39_A07050 or sulr:B649_05835 or pser:ABRG53_2468 or doa:AXF15_00100 or lep:Lepto7376_4199 or oac:Oscil6304_5106 or arp:NIES39_E02730 or met:M446_1528 or apm:HIMB5_00008340 or oxy:HCG48_00460 or mtun:MTUNDRAET4_3141 or lfs:HFV01_24045 or hau:Haur_0605 or aba:Acid345_2395 or cap:CLDAP_05270 or rhl:LPU83_pLPU83d0820 or eak:EKH55_3793.
- H2O + cAMP => AMP + H+ in the cytosol. Adenosine 3',5'-Phosphate 5'-Nucleotidohydrolase, Nucleus (EC 3.1.4.17, 3.1.4.53), encoded by mmil:sm9_0626 or fsy:FsymDg_3445.
- GTP => cGMP + PPi + H+ in the cytosol. Guanylate Cyclase, Nucleus (EC 4.6.1.1, 4.6.1.2), encoded by lil:LA_2536 or ter:Tery_3412 or arp:NIES39_A07050 or pser:ABRG53_0382 or sulr:B649_05835 or pser:ABRG53_2468 or doa:AXF15_00100 or lep:Lepto7376_4199 or oac:Oscil6304_5106 or arp:NIES39_E02730 or met:M446_1528 or apm:HIMB5_00008340 or oxy:HCG48_00460 or mtun:MTUNDRAET4_3141 or lfs:HFV01_24045 or hau:Haur_0605 or aba:Acid345_2395 or cap:CLDAP_05270 or rhl:LPU83_pLPU83d0820 or eak:EKH55_3793.
- H2O + AMP => Adenosine + Phosphate in the cytosol. 5'-Nucleotidase (EC 3.1.3.5), encoded by pms:KNP414_07378 or bana:BARAN1_0251 or grc:GI584_21575 or pms:KNP414_06326 or ibu:IB211_02953c or bpf:BpOF4_05020 or bco:Bcell_1658 or pta:HPL003_15230.
- Phosphate + Adenosine <=> Adenine + Ribose 1-phosphate in the cytosol. Purine Nucleoside Phosphorylase (EC 2.4.2.1), encoded by bpf:BpOF4_14760 or bhk:B4U37_11865.
- Adenine + H2O + H+ <=> NH3 + HYXN in the cytosol. Adenine aminohydrolase (EC 3.5.4.2), encoded by cbl:CLK_3488 or bpf:BpOF4_09715 or bkw:BkAM31D_01990.
- HYXN + H2O + NAD <=> NADH + H+ + XAN in the cytosol. Hypoxanthine:Nad+ Oxidoreductase (EC 1.17.1.4), encoded by bcl:ABC3740 or bcl:ABC3743 or baci:B1NLA3E_12415 or bacq:DOE78_20285 or bsu:BSU32510 or bcl:ABC3744.
- PRPP + XAN => XMP + PPi + H+ in the cytosol. Xmp:Pyrophosphate Phosphoribosyltransferase (EC 2.4.2.22, 2.4.2.8), encoded by bkw:BkAM31D_06150 or bha:BH0084 or llj:LG36_1236.
- H2O + NAD + XAN <=> Urate + NADH + H+ in the cytosol. Xanthine Dehydrogenase (EC 1.1.1.204, 1.17.1.4), encoded by bcl:ABC3740 or bcl:ABC3743 or baci:B1NLA3E_12415 or bacq:DOE78_20285 or bsu:BSU32510 or bcl:ABC3744.
- NADH + O2 + H+ + Urate => H2O + NAD + 5-Hydroxyisourate in the cytosol. Urate,Nadh:Oxygen Oxidoreductase (5-Hydroxyisourate Forming) (EC 1.14.13.113), encoded by bacq:DOE78_15650 or kgy:EHF36_08190.
- 5-Hydroxyisourate + H2O <=> 5-Hydroxy-2-oxo-4-ureido-2,5-dihydro-1H-imidazole-5-carboxylate + H+ in the cytosol. Hydroxyisourate Hydrolase (EC 3.5.2.17), encoded by rxy:Rxyl_2844.
- H+ + 5-Hydroxy-2-oxo-4-ureido-2,5-dihydro-1H-imidazole-5-carboxylate => Allantoin + CO2 in the cytosol. Allantoin Synthetase (EC 4.1.1.-), encoded by bcir:C2I06_06005.
- XAN + Ribose 1-phosphate => Phosphate + Xanthosine in the cytosol. Xanthosine:Orthophosphate Ribosyltransferase (EC 2.4.2.-, 2.4.2.1), encoded by bpf:BpOF4_14760 or bhk:B4U37_11865.
- HYXN + Ribose 1-phosphate => Phosphate + Inosine in the cytosol. Inosine:Phosphate Alpha-D-Ribosyltransferase (EC 2.4.2.1, 2.4.2.15), encoded by bpf:BpOF4_14760 or bhk:B4U37_11865.
- HYXN + deoxyribose-1-phosphate => Deoxyinosine + Phosphate in the cytosol. Deoxyinosine:orthophosphate ribosyltransferase (EC 2.4.2.1, 2.4.2.4), encoded by bpf:BpOF4_14760 or bhk:B4U37_11865.
- PRPP + HYXN => PPi + H+ + IMP in the cytosol. Hypoxanthine Phosphoribosyltransferase (EC 2.4.2.8), encoded by bha:BH0084.
- PRPP + Adenine => PPi + AMP + H+ in the cytosol. ADENPRIBOSYLTRAN-RXN (EC 2.4.2.7, 2.4.2.8), encoded by syf:Synpcc7942_2454 or bpf:BpOF4_11755 or bha:BH0084.
- Adenine + deoxyribose-1-phosphate => Phosphate + Deoxyadenosine in the cytosol. Deoxyadenosine:orthophosphate ribosyltransferase (EC 2.4.2.1), encoded by bpf:BpOF4_14760 or bhk:B4U37_11865.
- ATP + Deoxyadenosine <=> ADP + H+ + dAMP in the cytosol. ATP:deoxyadenosine 5'-phosphotransferase (EC 2.7.1.76), encoded by bpf:BpOF4_04255.
- dAMP + H2O => Deoxyadenosine + Phosphate in the cytosol. 2'-Deoxyadenosine 5'-monophosphate phosphohydrolase (EC 3.1.3.5), encoded by pms:KNP414_07378 or bana:BARAN1_0251 or grc:GI584_21575 or pms:KNP414_06326 or ibu:IB211_02953c or bpf:BpOF4_05020 or bco:Bcell_1658 or pta:HPL003_15230.
- ATP + H+ + dAMP <=> dADP + ADP in the cytosol. Atp:Damp Phosphotransferase (EC 2.7.4.11, 2.7.4.3), encoded by bpf:BpOF4_08655.
- ATP + dADP <=> dATP + ADP in the cytosol. Dadp Phosphotransferase (EC 2.7.4.6), encoded by bpf:BpOF4_15425.
- Phosphoenolpyruvate + H+ + dADP <=> Pyruvate + dATP in the cytosol. dATP:pyruvate 2-O-phosphotransferase (EC 2.7.1.40), encoded by bkw:BkAM31D_18675.
- GDP + Phosphoenolpyruvate + H+ <=> Pyruvate + GTP in the cytosol. GTP:pyruvate 2-O-phosphotransferase (EC 2.7.1.40), encoded by bkw:BkAM31D_18675.
- Phosphoenolpyruvate + H+ + dGDP <=> Pyruvate + dGTP in the cytosol. dATP:pyruvate O2-phosphotransferase (EC 2.7.1.40), encoded by bkw:BkAM31D_18675.
- dGTP + H2O => PPi + 2 H+ + dGMP in the cytosol. 2'-Deoxyguanosine 5'-triphosphate diphosphohydrolase (EC 3.6.1.-, 3.6.1.19), encoded by gjf:M493_13805 or ntr:B0W44_04475 or gct:GC56T3_0826.
- dGMP + H2O => Deoxyguanosine + Phosphate in the cytosol. 2'-Deoxyguanosine 5'-monophosphate phosphohydrolase (EC 3.1.3.5), encoded by pms:KNP414_07378 or bana:BARAN1_0251 or grc:GI584_21575 or pms:KNP414_06326 or ibu:IB211_02953c or bpf:BpOF4_05020 or bco:Bcell_1658 or pta:HPL003_15230.
- ATP + Deoxyguanosine <=> ADP + H+ + dGMP in the cytosol. ATP:deoxyguanosine 5'-phosphotransferase (EC 2.7.1.113), encoded by bkw:BkAM31D_19290 or pbf:CFX0092_A0879.
- ATP + H+ + dGMP <=> ADP + dGDP in the cytosol. Dgmp Phosphotransferase (EC 2.7.4.12, 2.7.4.8), encoded by bkw:BkAM31D_15045.
- dGDP + ATP <=> ADP + dGTP in the cytosol. Dgdp Phosphotransferase (EC 2.7.4.6), encoded by bpf:BpOF4_15425.
- H2O + dGTP <=> Deoxyguanosine + H+ + Triphosphate in the cytosol. dGTP triphosphohydrolase (EC 3.1.5.1), encoded by hyt:HXX25_07005.
- GDP + trdrd <=> H2O + dGDP + trdox in the cytosol. 2'-Deoxyguanosine 5'-diphosphate:oxidized-thioredoxin (EC 1.17.4.1), encoded by crn:CAR_c13040 or sez:Sez_0760 or jpo:G7058_09485.
- ADP + trdrd <=> H2O + dADP + trdox in the cytosol. 2'-Deoxyadenosine 5'-diphosphate:oxidized-thioredoxin (EC 1.17.4.1), encoded by crn:CAR_c13040 or sez:Sez_0760 or jpo:G7058_09485.
- H2O + AMP <=> alpha-D-Ribose 5-phosphate + Adenine in the cytosol. Amp Phosphoribohydrolase (EC 3.2.2.4), encoded by hmar:HVMH_2005.
- Guanine + Ribose 1-phosphate => Phosphate + Guanosine in the cytosol. Purine Nucleoside Phosphorylase (EC 2.4.2.1, 2.4.2.15), encoded by bpf:BpOF4_14760 or bhk:B4U37_11865.
- ATP + Adenosine => ADP + AMP + H+ in the cytosol. ADENOSINE-KINASE-RXN (EC 2.7.1.20, 2.7.1.74), encoded by bpf:BpOF4_04255.
- ATP + APS => AppppA + Sulfate + H+ in the cytosol. APS:ATP adenylyltransferase (EC 2.7.7.53), encoded by satk:SA2016_0839 or noh:G5V57_30255 or phc:BBI08_05085 or ckl:CKL_2201.
- H2O + AppppA <=> ATP + AMP + H+ in the cytosol. P1,P4-Bis(5'-Adenosyl)-Tetraphosphate Adenylohydrolase (EC 3.6.1.17, 3.6.1.61), encoded by ndv:NDEV_1711 or ipo:Ilyop_0521 or lke:WANG_1192.
- H2O + AppppA <=> 2 ADP in the cytosol. Bis(5'-Nucleosyl)-Tetraphosphatase (Symmetrical) (EC 3.6.1.41), encoded by dno:DNO_1294.
- ATP + ADP => Phosphate + H+ + AppppA in the cytosol. ADP:ATP adenylyltransferase (EC 2.7.7.53), encoded by satk:SA2016_0839 or noh:G5V57_30255 or phc:BBI08_05085 or ckl:CKL_2201.
- H2O + L-Glutamine + PRPP => 5-Phosphoribosylamine + PPi + L-Glutamate + H+ in the cytosol. Glutamine Ribosylpyrophosphate 5-Phosphate Amidotransferase (EC 2.4.2.14), encoded by bpf:BpOF4_09680.
- ATP + Glycine + 5-Phosphoribosylamine => ADP + Phosphate + H+ + GAR in the cytosol. Phosphoribosylglycinamide Synthetase (EC 6.3.4.13), encoded by bpf:BpOF4_09700.
- (S)-(+)-allantoin + H2O => Allantoate + H+ in the cytosol. Allantoinase (EC 3.5.2.5), encoded by bha:BH2309.
- H2O + 2 H+ + Allantoate <=> Ureidoglycine + CO2 + NH3 in the cytosol. Allantoate deiminase (EC 3.5.3.9), encoded by bkw:BkAM31D_03175.
- ATP + AMP + H+ <=> 2 ADP in the cytosol. Adenylokinase (EC 2.7.4.3), encoded by bpf:BpOF4_08655.
- XppppX + H2O => H+ + XMP + XTP in the cytosol. P1,P4-Bis(5'-nucleosyl)-tetraphosphate nucleotidohydrolase (EC 3.6.1.17), encoded by ndv:NDEV_1711 or ipo:Ilyop_0521 or lke:WANG_1192.
- XTP + H2O => PPi + 2 H+ + XMP in the cytosol. XTP pyrophosphohydrolase (EC 3.6.1.-, 3.6.1.19, 3.6.1.66), encoded by gjf:M493_13805 or ntr:B0W44_04475 or gct:GC56T3_0826.
- GppppG + H2O => GTP + H+ + GMP in the cytosol. Bis(5'-Nucleosyl)-Tetraphosphatase (Asymmetrical) (EC 3.6.1.17), encoded by ndv:NDEV_1711 or ipo:Ilyop_0521 or lke:WANG_1192.
- 5-Amino-4-imidazolecarboxyamide + PRPP => AICAR + PPi + H+ in the cytosol. 1-(5'-Phosphoribosyl)-5-Amino-4-Imidazolecarboxamide:Pyrophosphate Phosphoribosyltransferase (EC 2.4.2.7), encoded by syf:Synpcc7942_2454 or bpf:BpOF4_11755.
- 2',3'-Cyclic GMP + H2O <=> Gp + H+ in the cytosol. 2',3'-Cyclic GMP 3'-nucleotidohydrolase (EC 3.1.4.16), encoded by grc:GI584_21575 or pms:KNP414_06326.
- H2O + Gp => Phosphate + Guanosine in the cytosol. 3'-nucleotidase (GMP) (EC 3.1.3.6), encoded by grc:GI584_21575 or pms:KNP414_06326.
- 2',3'-Cyclic AMP + H2O <=> 3'-AMP + H+ in the cytosol. 2',3'-Cyclic AMP 3'-nucleotidohydrolase (EC 3.1.4.16), encoded by grc:GI584_21575 or pms:KNP414_06326.
- H2O + 3'-AMP => Phosphate + Adenosine in the cytosol. 3'-Adenosine monophosphate phosphohydrolase (EC 3.1.3.6), encoded by grc:GI584_21575 or pms:KNP414_06326.
- ATP + IDP <=> ADP + ITP in the cytosol. ATP:IDP phosphotransferase (EC 2.7.4.6), encoded by bpf:BpOF4_15425.
- ITP + H2O => PPi + 2 H+ + IMP in the cytosol. Inosine 5'-triphosphate pyrophosphohydrolase (EC 3.6.1.-, 3.6.1.19, 3.6.1.8), encoded by gan:UMN179_00925 or gjf:M493_13805 or ntr:B0W44_04475 or gct:GC56T3_0826.
- =>. ATP:ADP phosphatransferase, encoded by bpf:BpOF4_15425. Closed in the default model.
- ATP + GDP <=> ADP + GTP in the cytosol. Gdp Phosphotransferase (EC 2.7.4.6), encoded by bpf:BpOF4_15425.
- dIDP + ATP <=> dITP + ADP in the cytosol. Atp:Didp Phosphotransferase (EC 2.7.4.6), encoded by bpf:BpOF4_15425.
- dITP + H2O => dIMP + PPi + 2 H+ in the cytosol. 2'-Deoxyinosine-5'-triphosphate pyrophosphohydrolase (EC 3.6.1.-, 3.6.1.19), encoded by gjf:M493_13805 or ntr:B0W44_04475 or gct:GC56T3_0826.
- 5'-Phosphoribosyl-4-carboxy-5-aminoimidazole + ATP + L-Aspartate => SAICAR + ADP + Phosphate + 2 H+ in the cytosol. Phosphoribosylaminoimidazole-Succinocarboxamide Synthetase (EC 6.3.2.6), encoded by ble:BleG1_0997.
- Guanine + deoxyribose-1-phosphate => Phosphate + Deoxyguanosine in the cytosol. Deoxyguanosine:orthophosphate ribosyltransferase (EC 2.4.2.1, 2.4.2.4), encoded by bpf:BpOF4_14760 or bhk:B4U37_11865.
- 5'-Phosphoribosyl-4-carboxy-5-aminoimidazole => H+ + 5-phosphoribosyl-5-carboxyaminoimidazole in the cytosol. 5-carboxyamino-1-(5-phospho-D-ribosyl)imidazole carboxymutase (EC 5.4.99.18), encoded by bpum:BW16_03300.

Subsystem: Purine metabolism